One subsystem of AGORA2 Salmonella enterica subsp enterica serovar Heidelberg str 41565, a genome-scale metabolic model of Salmonella enterica subsp enterica serovar Heidelberg str 41565, version 2.01: 19 reactions and 26 genes.

1. ATP phosphoribosyltransferase, EC 2.4.2.17
   ATP + 5-Phospho-alpha-D-ribose 1-diphosphate -> Diphosphate + 1-(5-Phosphoribosyl)-ATP  (cytosol)
   Genes: 1128963.3.4309_1.peg

2. phosphoribosyl-ATP pyrophosphatase, EC 3.6.1.31
   H2O + 1-(5-Phosphoribosyl)-ATP -> H+ + Diphosphate + 1-(5-Phosphoribosyl)-AMP  (cytosol)
   Genes: 1128963.3.4316_5_4.peg

3. phosphoribosyl-AMP cyclohydrolase, EC 3.5.4.19
   H2O + 1-(5-Phosphoribosyl)-AMP -> 1-(5-Phosphoribosyl)-5-[(5-phosphoribosylamino)methylideneamino]imidazole-4-carboxamide  (cytosol)
   Genes: 1128963.3.4316_5_4.peg

4. 1-(5-phosphoribosyl)-5-[(5-phosphoribosylamino)methylideneamino)imidazole-4-carboxamide isomerase, EC 5.3.1.16
   1-(5-Phosphoribosyl)-5-[(5-phosphoribosylamino)methylideneamino]imidazole-4-carboxamide <-> 5-[(5-phospho-1-deoxyribulos-1-ylamino)methylideneamino]-1-(5-phosphoribosyl)imidazole-4-carboxamide  (cytosol)
   Genes: 1128963.3.4314_6.peg

5. Imidazole-glycerol-3-phosphate synthase, EC 2.4.2.-
   L-glutamine + 5-[(5-phospho-1-deoxyribulos-1-ylamino)methylideneamino]-1-(5-phosphoribosyl)imidazole-4-carboxamide -> 5-Amino-1-(5-Phospho-D-ribosyl)imidazole-4-carboxamide + D-erythro-1-(Imidazol-4-yl)glycerol 3-phosphate + L-glutamate + H+  (cytosol)
   Genes: 1128963.3.4313_7.peg

6. imidazoleglycerol-phosphate dehydratase, EC 4.2.1.19
   D-erythro-1-(Imidazol-4-yl)glycerol 3-phosphate -> H2O + 3-(Imidazol-4-yl)-2-oxopropyl phosphate  (cytosol)
   Genes: 1128963.3.4312_11_8.peg

7. Histidinol-phosphate aminotransferase (EC 2.6.1.9)
   2-Oxoglutarate + L-Histidinol phosphate <-> L-glutamate + 3-(Imidazol-4-yl)-2-oxopropyl phosphate  (cytosol)
   Genes: 1128963.3.4311_9.peg

8. histidinol-phosphatase, EC 3.1.3.15
   H2O + L-Histidinol phosphate -> L-Histidinol + phosphate  (cytosol)
   Genes: 1128963.3.4312_11_8.peg

9. histidinol dehydrogenase, EC 1.1.1.23
   H2O + L-Histidinol + 2 NAD+ -> 3 H+ + L-histidine + 2 NADH  (cytosol)
   Genes: 1128963.3.4310_15.peg

10. Histidase, EC 4.3.1.3
   L-histidine -> Ammonium + Urocanate  (cytosol)
   Genes: SEEH1565_RS32060 or WP_001095241.1

11. Urocanase, EC 4.2.1.49
   H2O + Urocanate -> 4-Imidazolone-5-propanoate  (cytosol)
   Genes: WP_001115217.1 or SEEH1565_RS32065

12. Imidazolonepropionase, EC 3.5.2.7
   4-Imidazolone-5-propanoate + H2O -> N-Formimidoyl-L-glutamate + H+  (cytosol)
   Genes: WP_001249473.1 or SEEH1565_RS32080

13. formimidoylglutamase, EC 3.5.3.8
   N-Formimidoyl-L-glutamate + H2O + H+ -> Formamide + L-glutamate  (cytosol)
   Genes: SEEH1565_RS32075 or SEEH1565_RS42985

14. Histidine Decarboxylase, EC 4.1.1.22, 4.1.1.28
   H+ + L-histidine -> CO2 + Histamine  (cytosol)
   Genes: SEEH1565_RS42615 or WP_001005548.1

15. L-histidinol:NAD+ oxidoreductase
   L-Histidinol + NAD+ <-> H+ + L-Histidinal + NADH  (cytosol)
   Genes: (WP_000009626.1 or SEEH1565_RS46200) or (WP_000009626.1 or SEEH1565_RS46200)

16. L-histidinal:NAD+ oxidoreductase
   H2O + L-Histidinal + NAD+ -> 2 H+ + L-histidine + NADH  (cytosol)
   Genes: (WP_000009626.1 or SEEH1565_RS46200) or (SEEH1565_RS46200 or WP_000009626.1)

17. Imidazole Acetaldeyde Dehydrogenase, EC 1.2.1.3
   H2O + imidazole-4-acetaldehyde + NAD+ -> 2 H+ + imidazol-4-ylacetate + NADH  (cytosol)
   Genes: WP_000183988.1 or WP_001097680.1 or WP_000153505.1 or SEEH1565_RS37650

18. iad[c] amidohydrolase, EC 3.5.1.4
   H2O + Indole-3-acetamide -> indole-3-acetate + Ammonium  (cytosol)
   Genes: SEEH1565_RS44470 or SEEH1565_RS29345

19. N-Formyl-L-aspartate amidohydrolase
   H2O + N-Formyl-L-aspartate <-> L-aspartate + Formate  (cytosol)
   Genes: SEEH1565_RS32305

Subsystem: Histidine metabolism